220927.3 (emmamglass/ProbioticsAndWomensHealth): Phenylalanine metabolism
Organism: Mycobacterium saskatchewanense
30 reactions and 128 genes.
The model file names no subsystems; reactions are grouped by the subsystem or pathway that their identifiers have in BiGG, VMH, KEGG or MetaCyc, so a group may be only a fragment of its pathway.
Gene identifiers with a prefix, such as mye:AB431_01850, appear to be sequence matches in KEGG and can belong to other species.

reaction | equation | compartment | EC | gene rule | PMID
2,3-Dehydroadipyl-Coa Hydratase | (3S)-3-Hydroxyadipyl-CoA ⇌ 5-Carboxy-2-pentenoyl-CoA + H2O | cytosol | 4.2.1.17 | mye:AB431_01850 or mchi:AN480_06085 or mit:OCO_09560 or mia:OCU_17660 or mfj:MFLOJ_07070 or mmal:CKJ54_15700 or mir:OCQ_45030 or fri:FraEuI1c_5537 or mpa:MAP_1486c or mao:MAP4_1428 or mpa:MAP_3949c or mkn:MKAN_24845 or sdf:ACG33_12435 or mav:MAV_1195 or mmal:CKJ54_14460 or aef:GEV26_04320 or mavi:RC58_16325 or mav:MAV_1028 or mmv:MYCMA_0431 or mao:MAP4_4227 or mmm:W7S_02540 or mit:OCO_28130 or mav:MAV_1283 or mcht:MCHIJ_42380 or myo:OEM_37940 or mfj:MFLOJ_44180 or dex:HWD60_13890 or mkn:MKAN_13990 or mav:MAV_1196 or mit:OCO_07210 or mit:OCO_34050 or mhad:B586_01225 or mfj:MFLOJ_41210 or mkn:MKAN_19490 or ngv:CDO52_07320 | -
3-oxo-5,6-dehydrosuberyl-CoA thiolase | (5Z)-7-carboxy-3-oxohept-5-enoyl-CoA + CoA ⇌ Acetyl-CoA + 5-Carboxy-2-pentenoyl-CoA | cytosol | 2.3.1.16 | nfa:NFA_41970 or myn:MyAD_16205 or mav:MAV_5086 or mthn:4412656_00410 or mchi:AN480_08110 or aoi:AORI_2881 or keb:GXN75_03350 or sacg:FDZ84_16865 or xbv:XBW1_0158 or aalg:AREALGSMS7_02917 | -
Succinyl-CoA:acetyl-CoA C-acyltransferase | Acetyl-CoA + Succinyl-CoA ⇌ 3-Oxoadipyl-CoA + CoA | cytosol | 2.3.1.-, 2.3.1.16, 2.3.1.174 | mav:MAV_2127 or mav:MAV_3681 or mshg:MSG_01227 or ahg:AHOG_11035 or mpa:MAP_0724 or mpa:MAP_2646c | -
3-Hydroxyadipyl-Coa Dehydrogenase | NAD + (3S)-3-Hydroxyadipyl-CoA ⇌ NADH + H+ + 3-Oxoadipyl-CoA | cytosol | 1.1.1.157, 1.1.1.35 | mul:MUL_2558 or sesp:BN6_44820 or mmal:CKJ54_21755 or mfj:MFLOJ_44180 or ngv:CDO52_07320 | -
Acetaldehyde Dehydrogenase (Acetylating) | Acetaldehyde + NAD + CoA ⇌ NADH + Acetyl-CoA + H+ | cytosol | 1.2.1.10 | mll:B1R94_19670 or mpa:MAP_0532 or stsi:A4E84_36450 | -
2-(1,2-Epoxy-1,2-Dihydrophenyl)Acetyl-Coa Isomerase | 2-Oxepin-2(3H)-ylideneacetyl-CoA → 2-(1,2-Epoxy-1,2-dihydrophenyl)acetyl-CoA | cytosol | 5.3.3.18 | nfa:NFA_41970 or myn:MyAD_16205 or mav:MAV_5086 or mthn:4412656_00410 or mchi:AN480_08110 or aoi:AORI_2881 or keb:GXN75_03350 or sacg:FDZ84_16865 or xbv:XBW1_0158 or aalg:AREALGSMS7_02917 | -
Phenylalanine Transaminase | Phenylpyruvate + L-Glutamate ⇌ L-Phenylalanine + 2-Oxoglutarate | cytosol | 2.6.1.1, 2.6.1.5, 2.6.1.57 | mir:OCQ_21050 or pmut:DPM13_18890 or fra:Francci3_1862 or mmic:RN08_4160 or thep:DYI95_001560 or mia:OCU_30190 | -
L-Phenylalanine:Oxygen Oxidoreductase (Decarboxylating) | O2 + L-Phenylalanine → H2O + CO2 + 2-Phenylacetamide | cytosol | 1.11.1.21, 1.11.1.7, 1.13.12.9 | mkn:MKAN_01265 | -
2-phenylacetamide amidohydrolase | 2-Phenylacetamide + H2O + H+ ⇌ PACT + NH3 | cytosol | 3.5.1.4 | aori:SD37_05970 or amq:AMETH_5897 or vei:Veis_0353 or mit:OCO_35770 or mchi:AN480_07575 or fbt:D770_25305 or mid:MIP_02836 or amyc:CU254_33115 or lagg:B0E33_10030 | -
Phenylacetate-Coa Ligase | ATP + CoA + PACT → Phenylacetyl-CoA + PPi + AMP + 2 H+ | cytosol | 6.2.1.30 | dba:Dbac_1405 or fal:FRAAL3108 or dwd:DSCW_47150 | -
phenylacetyl-CoA:quinone oxidoreductase | 2 Chinone + H2O + Phenylacetyl-CoA ⇌ Phenylglyoxylyl-CoA + 2 Quinol | cytosol | 1.17.5.1 | eba:ebA5392 or aza:AZKH_2905 | -
phenylglyoxylyl-CoA hydrolase | H2O + Phenylglyoxylyl-CoA → Benzoylformate + CoA + H+ | cytosol | 3.1.2.25 | eba:ebA5392 or aza:AZKH_2905 | -
Phenylacetyl-Coa:Oxygen Oxidoreductase (1,2-Epoxidizing) | NADPH + O2 + H+ + Phenylacetyl-CoA → H2O + NADP + 2-(1,2-Epoxy-1,2-dihydrophenyl)acetyl-CoA | cytosol | 1.14.13.149 | ccro:CMC5_083220 or aeb:C6I20_03080 or npn:JI59_20045 or samy:DB32_005349 or pch:EY04_25445 or ceg:D0C16_12885 | -
R09840 | H2O + Phenylacetyl-CoA → 2-phenylacetate + CoA + H+ | cytosol | 3.1.2.- | mrh:MycrhN_4958 or fsy:FsymDg_2907 | -
Aldehyde Dehydrogenase (Phenylacetaldehyde, Nad) | H2O + NAD + alpha-Tolualdehyde ⇌ NADH + H+ + PACT | cytosol | 1.2.1.39, 1.2.1.5 | mnv:MNVI_20300 | -
3-(3-Hydroxyphenyl)Propanoate,Nadh:Oxygen Oxidoreductase (2-Hydroxylating) | Dihydro-3-coumaric acid + NADH + O2 + H+ → 2,3-Dihydroxyphenylpropanoate + H2O + NAD | cytosol | 1.14.13.127 | mav:MAV_2736 or mfj:MFLOJ_03380 or roo:G5S37_12710 or rpha:AMC79_CH02163 or myo:OEM_07420 or acry:AC20117_04480 or fal:FRAAL2565 or mft:XA26_21670 | -
2,3-dihydroxypheylpropionate 1,2-dioxygenase | O2 + 2,3-Dihydroxyphenylpropanoate → H+ + 2-Hydroxy-6-oxonona-2,4-diene-1,9-dioate | cytosol | 1.13.11.16 | mmm:W7S_03595 | -
2-Hydroxy-6-Oxonona-2,4-Diene-1,9-Dioate Succinylhydrolase | 2-Hydroxy-6-oxonona-2,4-diene-1,9-dioate + H2O → Succinate + H+ + Oxopent-4-enoate | cytosol | 3.7.1.-, 3.7.1.14 | rop:ROP_46390 or mvq:MYVA_4675 or mchi:AN480_05125 or niw:Nisw_08475 or tcu:Tcur_3522 or mmal:CKJ54_03670 or nik:F5I99_08970 | -
2-oxopent-4-enoate hydratase | Oxopent-4-enoate + H2O ⇌ 4-Hydroxy-2-oxovalerate | cytosol | 4.2.1.80 | rav:AAT18_09395 or mshg:MSG_04521 | -
4-Hydroxy-2-Oxopentanoate Pyruvate-Lyase (Acetaldehyde-Forming) | Pyruvate + Acetaldehyde ⇌ 4-Hydroxy-2-oxovalerate | cytosol | 4.1.3.39 | mft:XA26_21640 or rrz:CS378_24200 or mmc:Mmcs_4659 | -
(2E)-3-(3-Hydroxyphenyl)Prop-2-Enoate,Nadh:Oxygen Oxidoreductase (2-Hydroxylating) | 3-Coumaric acid + NADH + O2 + H+ → 2,3-dihydroxicinnamic acid + H2O + NAD | cytosol | 1.14.13.127 | mav:MAV_2736 or mfj:MFLOJ_03380 or roo:G5S37_12710 or rpha:AMC79_CH02163 or myo:OEM_07420 or acry:AC20117_04480 or fal:FRAAL2565 or mft:XA26_21670 | -
2,3-dihydroxycinnamate 1,2-dioxygenase | O2 + 2,3-dihydroxicinnamic acid → 2-Hydroxy-6-ketononatrienedioate + H+ | cytosol | 1.13.11.16 | mmm:W7S_03595 | -
2-hydroxy-6-ketononotrienedioate hydrolase | 2-Hydroxy-6-ketononatrienedioate + H2O → Oxopent-4-enoate + H+ + Fumarate | cytosol | 3.7.1.-, 3.7.1.14 | rop:ROP_46390 or mvq:MYVA_4675 or mchi:AN480_05125 or niw:Nisw_08475 or tcu:Tcur_3522 or mmal:CKJ54_03670 or nik:F5I99_08970 | -
Caffeoyl-CoA O-methyltransferase | Caffeoyl-CoA + S-Adenosyl-L-methionine ⇌ Feruloyl-CoA + S-Adenosyl-homocysteine + H+ | cytosol | 2.1.1.104 | nkr:NKOR_04130 or opr:Ocepr_0065 or spun:BFF78_01950 or sle:sle_66660 or rca:Rcas_1933 | -
trans-Cinnamate,NADH:oxygen oxidoreductase (2,3-hydroxylating) | (E)-Cinnamate + NADH + O2 + H+ → cis-3-(3-Carboxyethenyl)-3,5-cyclohexadiene-1,2-diol + NAD | cytosol | 1.14.12.19 | iva:Isova_0767 or stsi:A4E84_36420 or mshg:MSG_00877 or sast:CD934_23980 or mdr:MDOR_25200 or hna:Hneap_1197 or rub:GBA63_09830 or sbh:SBI_00378 | -
Aminephen-Rxn.P | Phenethylamine + H2O + O2 → alpha-Tolualdehyde + NH3 + H2O2 | cytosol | 1.4.3.21, 1.4.3.4, 1.4.3.6 | mmal:CKJ54_18585 or mia:OCU_11590 | -
Phenylpropanoate:NAD+ delta2-oxidoreductase | NADH + H+ + (E)-Cinnamate ⇌ Phenylpropanoate + NAD | cytosol | 1.3.1.31 | cga:Celgi_2720 or sanw:G7063_03600 | -
3-phenylpropanoate,NADH:oxygen oxidoreductase (2,3-hydroxylating) | Phenylpropanoate + NADH + O2 + H+ → cis-3-(3-carboxyethyl)-3,5-cyclohexadiene-1,2-diol + NAD | cytosol | 1.14.12.19 | iva:Isova_0767 or stsi:A4E84_36420 or mshg:MSG_00877 or sast:CD934_23980 or mdr:MDOR_25200 or hna:Hneap_1197 or rub:GBA63_09830 or sbh:SBI_00378 | -
N-Benzoylglycine amidohydrolase | Hippurate + H2O ⇌ Glycine + Benzoate | cytosol | 3.5.1.32 | cser:CCO03_03485 or pcp:JM49_23470 | -
Phenylpyruvate Dioxygenase | O2 + Phenylpyruvate → 2-Hydroxyphenylacetate + CO2 | cytosol | 1.13.11.27 | erwi:GN242_11375 | -